A KEGG organism pathway
Organism: Serratia plymuthica 4Rx13 (Prokaryotes > Bacteria > Enterobacteria > Serratia)
The steps and any description are KEGG's general ones. This genome's genes are matched to them by orthology.

[Genes]
- ppiA (SOD_c43890): peptidyl-prolyl cis-trans isomerase [K03767; EC 5.2.1.8]

The pathway described above: Viral life cycle - HIV-1 - Serratia plymuthica 4Rx13
KEGG pathway srl03250
Class: Genetic Information Processing > Information processing in viruses
